Pyrimidine catabolism in Enterococcus faecalis SF6375
Subsystem of AGORA2 Enterococcus faecalis SF6375, a genome-scale metabolic model of Enterococcus faecalis SF6375, version 2.01. It holds 16 reactions and 12 genes.

- cytosine + H2O + H+ -> Ammonium + uracil in the cytosol. Cytosine Deaminase (EC 3.5.4.1), encoded by WM1_RS08745 or WM1_RS16990 or WM1_RS17035 or WM1_RS08740. Rhea 20608; KEGG R00974; MetaNetX MNXR96927.
- phosphate + Uridine <-> alpha-D-Ribose 1-phosphate + uracil in the cytosol. Pyrimidine-Nucleoside Phosphorylase (Uracil) (EC 2.4.2.2, 2.4.2.3), encoded by WM1_RS05420. Rhea 24391; KEGG R01876; MetaNetX MNXR103377.
- cytosine + alpha-D-Ribose 1-phosphate <-> Cytidine + phosphate in the cytosol. pyrimidine nucleoside phosphorylase cytosine (EC 2.4.2.2), encoded by WM1_RS05420. MetaNetX MNXR4547.
- Cytidine + H2O + H+ -> Ammonium + Uridine in the cytosol. Cytidine Deaminase (EC 3.5.4.5), encoded by WM1_RS05430. Rhea 16072; KEGG R01878; MetaNetX MNXR97039.
- dCMP + H2O + H+ <-> dUMP + Ammonium in the cytosol. DCMP Deaminase (EC 3.5.4.12), encoded by WM1_RS14215. Rhea 22927; KEGG R01663; MetaNetX MNXR97185.
- dUMP + H2O -> Deoxyuridine + phosphate in the cytosol. 5-Nucleotidase (dUMP) (EC 3.1.3.5, 3.1.3.89), encoded by WM1_RS04960. Rhea 29358; KEGG R02102; MetaNetX MNXR102028.
- (S)-dihydroorotate + NAD+ -> H+ + NADH + Orotate in the cytosol. NAD dependent dihydoorotic acid dehydrogenase, encoded by 1169280.3.1436_11.peg or 1169280.3.1437_10.peg.
- 5,6-dihydrouracil + H2O -> N-carbamoyl-beta-alaninate + H+ in the cytosol. Dihydropyrimidinase (5, 6-Dihydrouracil) (EC 3.5.2.2), encoded by WM1_RS14610. Rhea 16124; KEGG R02269; MetaNetX MNXR97432.
- 5,6-dihydrothymine + H2O -> 3-Ureidoisobutyrate + H+ in the cytosol. Dihydropyrimidinase (Dihydrothymine) (EC 3.5.2.2), encoded by WM1_RS14610. MetaNetX MNXR97433.
- dUTP + H2O -> dUMP + H+ + Diphosphate in the cytosol. DUTP Diphosphatase (EC 3.6.1.-, 3.6.1.23, 3.6.1.9), encoded by WM1_RS04870. Rhea 10251; KEGG R02100; MetaNetX MNXR97822.
- 5-Methylcytosine + H2O + H+ -> Ammonium + Thymine in the cytosol. 5-Methylcytosine aminohydrolase (EC 3.5.4.1), encoded by WM1_RS17035 or WM1_RS08745 or WM1_RS16990 or WM1_RS08740. MetaNetX MNXR83288.
- H2O + UMP -> phosphate + Uridine in the cytosol. 5-Nucleotidase (UMP) (EC 3.1.3.5), encoded by WM1_RS04960. Rhea 29362; KEGG R00963; MetaNetX MNXR102032.
- dCMP + H2O -> Deoxycytidine + phosphate in the cytosol. 5-Nucleotidase (dCMP) (EC 3.1.3.5, 3.1.3.89), encoded by WM1_RS04960. Rhea 29366; KEGG R01664; MetaNetX MNXR102033.
- Deoxycytidine + H2O + H+ -> Deoxyuridine + Ammonium in the cytosol. Deoxycytidine Deaminase (EC 3.5.4.5), encoded by WM1_RS05430. Rhea 13436; KEGG R02485; MetaNetX MNXR97207.
- CMP + H2O -> Cytidine + phosphate in the cytosol. 5-Nucleotidase (CMP) (EC 3.1.3.5, 3.1.3.91), encoded by WM1_RS04960. Rhea 29370; KEGG R00511; MetaNetX MNXR102034.
- dTMP + H2O -> phosphate + Thymidine in the cytosol. 5-Nucleotidase (dTMP) (EC 3.1.3.35, 3.1.3.5, 3.1.3.89), encoded by WM1_RS04960. Rhea 11083; KEGG R01569; MetaNetX MNXR102035.